One subsystem of AGORA2 Escherichia coli P0304816 6, a genome-scale metabolic model of Escherichia coli P0304816 6, version 2.01: 3 reactions.

- Cholate + NAD+ ⇌ 3alpha,12alpha-Dihydroxy-7-oxo-5beta-cholanate + H+ + NADH in the cytosol. 7-alpha-hydroxysteroid dehydrogenase, no gene assigned.
- Cholate [periplasm] + NAD+ [cytosol] ⇌ 3alpha,12alpha-Dihydroxy-7-oxo-5beta-cholanate [periplasm] + H+ [cytosol] + NADH [cytosol]. 7-alpha hydroxysteroid dehydrogenase, NAD+ dependent, cholate specific, periplasmatic, no gene assigned.
- chenodeoxycholate [periplasm] + NAD+ [cytosol] ⇌ 7-Dehydrochenodeoxycholate [periplasm] + H+ [cytosol] + NADH [cytosol]. 7-alpha hydroxysteroid dehydrogenase, NAD+ dependent, chenodeoxycholate specific, periplasmatic, no gene assigned.

Subsystem: Bile acid metabolism